Alanine, aspartate and glutamate metabolism in Spirochaeta caldaria (strain ATCC 51460 / DSM 7334 / H1)
Subsystem of Path2Models BMID000000141946, a genome-scale metabolic model of Spirochaeta caldaria (strain ATCC 51460 / DSM 7334 / H1). It holds 24 reactions and 48 genes.
The model assigns no subsystems; reactions are grouped by the KEGG pathway of their KEGG reaction, so a group may be only a fragment of its pathway. Arrows are two-way because the pipeline did not curate directions.

1. 5-phosphoribosylamine:diphosphate phospho-alpha-D-ribosyltransferase (glutamate-amidating), EC 2.4.2.14
   H2O + L-glutamine zwitterion + 5-phosphoribosyl diphosphate <=> diphosphate(3-) + 5-phosphonato-D-ribosylaminium(1-) + L-glutamate  (intracellular)
   Genes: Spica_2414 or MetaCyc_GHIK_2471_MONOMER
   KEGG R01072

2. hydrogen-carbonate:L-glutamine amido-ligase (ADP-forming, carbamate-phosphorylating), EC 6.3.5.5
   H2O + 2 ATP + L-glutamine zwitterion + bicarbonate <=> 2 H(+) + carbamoyl phosphate(2-) + 2 ADP + L-glutamate + phosphate  (intracellular)
   Genes: Spica_0875 or Spica_0876 or MetaCyc_GHIK_904_MONOMER
   KEGG R00575

3. carbamoyl-phosphate:L-aspartate carbamoyltransferase, EC 2.1.3.2
   H(+) + N-carbamoyl-L-aspartate(2-) + phosphate <=> carbamoyl phosphate(2-) + L-aspartate(1-)  (intracellular)
   Genes: Spica_2549 or Spica_2550 or MetaCyc_GHIK_2608_MONOMER or MetaCyc_GHIK_2607_MONOMER
   KEGG R01397

4. IMP:L-aspartate ligase (GDP-forming), EC 6.3.4.4
   H(+) + IMP(2-) + L-aspartate(1-) + GTP <=> 2 H(+) + GDP(2-) + N(6)-(1,2-dicarboxylatoethyl)-AMP(4-) + phosphate  (intracellular)
   Genes: Spica_1848 or MetaCyc_GHIK_1901_MONOMER
   KEGG R01135

5. N6-(1,2-dicarboxyethyl)AMP AMP-lyase (fumarate-forming), EC 4.3.2.2
   AMP + fumarate(2-) <=> N(6)-(1,2-dicarboxylatoethyl)-AMP(4-)  (intracellular)
   Genes: Spica_1850 or MetaCyc_GHIK_1903_MONOMER
   KEGG R01083

6. L-aspartate:ammonia ligase (AMP-forming), EC 6.3.1.1, 6.3.5.4
   H(+) + diphosphate(3-) + AMP + L-asparagine zwitterion <=> NH4(+) + ATP + L-aspartate(1-)  (intracellular)
   Genes: Spica_0929 or Spica_0953 or MetaCyc_GHIK_957_MONOMER
   KEGG R00483

7. L-Asparagine amidohydrolase, EC 3.5.1.1, 3.5.1.38, 3.5.5.4
   NH4(+) + L-aspartate(1-) <=> L-asparagine zwitterion + H2O  (intracellular)
   Genes: Spica_0953 or Spica_0929 or MetaCyc_GHIK_981_MONOMER
   KEGG R00485

8. L-aspartate:L-glutamine amido-ligase (AMP-forming), EC 6.3.5.4
   H2O + ATP + L-glutamine zwitterion + L-aspartate(1-) <=> H(+) + diphosphate(3-) + AMP + L-asparagine zwitterion + L-glutamate  (intracellular)
   Genes: Spica_0929 or Spica_0953 or Spica_0135 or Spica_1858 or Spica_1859
   KEGG R00578

9. L-Aspartate:2-oxoglutarate aminotransferase, EC 2.6.1.1
   oxaloacetate + L-glutamate <=> 2-oxoglutarate + L-aspartate(1-)  (intracellular)
   Genes: Spica_1321 or MetaCyc_GHIK_1255_MONOMER or MetaCyc_GHIK_1361_MONOMER
   KEGG R00355

10. L-Alanine:2-oxoglutarate aminotransferase, EC 2.6.1.2
   pyruvate + L-glutamate <=> 2-oxoglutarate + L-alanine zwitterion  (intracellular)
   Genes: Spica_1216 or Spica_1210 or Spica_1885 or MetaCyc_GHIK_2019_MONOMER
   KEGG R00258

11. L-Glutamate:NADP+ oxidoreductase (transaminating), EC 1.4.1.13
   H(+) + 2-oxoglutarate + L-glutamine zwitterion + NADPH <=> NADP(+) + 2 L-glutamate  (intracellular)
   Genes: Spica_0135 or Spica_1858 or Spica_1859 or Spica_0934 or Spica_1321 or MetaCyc_GHIK_136_MONOMER or MetaCyc_GHIK_1911_MONOMER
   KEGG R00114

12. L-glutamate:NAD+ oxidoreductase (transaminating), EC 1.4.1.14
   H(+) + NADH(2-) + 2-oxoglutarate + L-glutamine zwitterion <=> NAD(+) + 2 L-glutamate  (intracellular)
   Genes: Spica_0135 or Spica_1858 or Spica_1859 or Spica_0934 or Spica_1321
   KEGG R00093

13. L-Glutamate:NADP+ oxidoreductase (deaminating), EC 1.4.1.13, 1.4.1.2, 1.4.1.3, 1.4.1.4
   H2O + NADP(+) + L-glutamate <=> H(+) + NH4(+) + 2-oxoglutarate + NADPH  (intracellular)
   Genes: Spica_0934 or Spica_0135 or Spica_1321 or Spica_1858 or Spica_1859 or MetaCyc_GHIK_28_MONOMER or MetaCyc_GHIK_136_MONOMER or MetaCyc_GHIK_962_MONOMER or MetaCyc_GHIK_1911_MONOMER
   KEGG R00248

14. L-glutamate:NAD+ oxidoreductase (deaminating), EC 1.4.1.2, 1.4.1.3, 1.4.1.4
   H2O + NAD(+) + L-glutamate <=> H(+) + NADH(2-) + NH4(+) + 2-oxoglutarate  (intracellular)
   Genes: Spica_0934 or Spica_0135 or Spica_1321 or Spica_1858 or Spica_1859
   KEGG R00243

15. L-Alanine:NAD+ oxidoreductase (deaminating), EC 1.4.1.1
   H2O + L-alanine zwitterion + NAD(+) <=> H(+) + NADH(2-) + NH4(+) + pyruvate  (intracellular)
   Genes: Spica_1885 or Spica_1210 or Spica_1216 or MetaCyc_GHIK_1938_MONOMER
   KEGG R00396

16. L-Aspartate ammonia-lyase, EC 3.5.1.38, 4.3.1.1
   NH4(+) + fumarate(2-) <=> L-aspartate(1-)  (intracellular)
   Genes: Spica_1874 or MetaCyc_GHIK_1927_MONOMER
   KEGG R00490

17. L-Citrulline:L-aspartate ligase (AMP-forming), EC 6.3.4.5
   H(+) + diphosphate(3-) + AMP + (N(omega)-L-arginino)succinate(1-) <=> L-citrulline zwitterion + ATP + L-aspartate(1-)  (intracellular)
   Genes: Spica_0887 or MetaCyc_GHIK_915_MONOMER
   KEGG R01954

18. L-alanine:oxaloacetate aminotransferase, EC 2.6.1.12
   pyruvate + L-aspartate(1-) <=> L-alanine zwitterion + oxaloacetate  (intracellular)
   Genes: Spica_1210 or Spica_1216 or Spica_1885
   KEGG R00400

19. L-Alanine:glyoxylate aminotransferase, EC 2.6.1.44
   pyruvate + glycine <=> L-alanine zwitterion + glyoxylate  (intracellular)
   Genes: Spica_1210 or Spica_1216 or Spica_1885
   KEGG R00369

20. L-Glutamate:ammonia ligase (ADP-forming), EC 6.3.1.2
   H(+) + L-glutamine zwitterion + ADP + phosphate <=> NH4(+) + ATP + L-glutamate  (intracellular)
   Genes: Spica_1646 or MetaCyc_GHIK_1694_MONOMER
   KEGG R00253

21. L-glutamine:D-fructose-6-phosphate isomerase (deaminating), EC 2.6.1.16
   L-glutamine zwitterion + beta-D-fructofuranose 6-phosphate(2-) <=> 2-ammonio-2-deoxy-D-glucopyranose 6-phosphate(1-) + L-glutamate  (intracellular)
   Genes: Spica_2048 or Spica_1917 or Spica_2473 or MetaCyc_GHIK_2101_MONOMER
   KEGG R00768

22. L-Glutamine amidohydrolase, EC 1.4.1.13, 1.4.7.1, 3.5.1.2, 3.5.1.38, 4.3.3.6, 6.3.5.4, 6.3.5.5
   H2O + L-glutamine zwitterion <=> NH4(+) + L-glutamate  (intracellular)
   Genes: Spica_1646 or MetaCyc_GHIK_959_MONOMER or MetaCyc_GHIK_981_MONOMER or MetaCyc_GHIK_136_MONOMER or MetaCyc_GHIK_904_MONOMER or MetaCyc_GHIK_1911_MONOMER or MetaCyc_GHIK_1912_MONOMER
   KEGG R00256

23. Carbon-dioxide:ammonia ligase (ADP-forming,carbamate-phosphorylating), EC 6.3.4.16
   3 H(+) + carbamoyl phosphate(2-) + 2 ADP + phosphate <=> CO(2) + NH4(+) + H2O + 2 ATP  (intracellular)
   Genes: MetaCyc_GHIK_903_MONOMER
   KEGG R00149

24. 2-(Nomega-L-arginino)succinate arginine-lyase (fumarate-forming), EC 4.3.2.1
   L-argininium(1+) + fumarate(2-) <=> (N(omega)-L-arginino)succinate(1-)  (intracellular)
   Genes: Spica_0888 or MetaCyc_GHIK_916_MONOMER
   KEGG R01086

Genes: Spica_2414, MetaCyc_GHIK_2471_MONOMER, Spica_1850, MetaCyc_GHIK_1903_MONOMER, Spica_1848, MetaCyc_GHIK_1901_MONOMER, Spica_0875, Spica_0876, MetaCyc_GHIK_904_MONOMER, Spica_2549, Spica_2550, MetaCyc_GHIK_2608_MONOMER, MetaCyc_GHIK_2607_MONOMER, Spica_0929, Spica_0953, MetaCyc_GHIK_957_MONOMER, MetaCyc_GHIK_981_MONOMER, Spica_1321, MetaCyc_GHIK_1255_MONOMER, MetaCyc_GHIK_1361_MONOMER, Spica_0887, MetaCyc_GHIK_915_MONOMER, Spica_1874, MetaCyc_GHIK_1927_MONOMER, Spica_0888, MetaCyc_GHIK_916_MONOMER, Spica_1210, Spica_1216, Spica_1885, MetaCyc_GHIK_2019_MONOMER, MetaCyc_GHIK_1938_MONOMER, Spica_0135, Spica_1858, Spica_1859, Spica_0934, MetaCyc_GHIK_136_MONOMER, MetaCyc_GHIK_1911_MONOMER, MetaCyc_GHIK_28_MONOMER, MetaCyc_GHIK_962_MONOMER, Spica_1646, MetaCyc_GHIK_1694_MONOMER, Spica_2048, Spica_1917, Spica_2473, MetaCyc_GHIK_2101_MONOMER, MetaCyc_GHIK_959_MONOMER, MetaCyc_GHIK_1912_MONOMER, MetaCyc_GHIK_903_MONOMER